One subsystem of Brevundimonas-naejangsanensis (paromita98/RECONSTRUCTION-OF-GENOME-SCALE-METABOLIC-MODEL), a genome-scale metabolic model of Brevundimonas naejangsanensis: 3 reactions and 3 genes.

1. (S)-3-Hydroxybutanoyl-CoA:NADP+ oxidoreductase, EC 1.1.1.157
   H+ + NADPH + Acetoacetyl-CoA -> NADP + (S)-3-Hydroxybutyryl-CoA  (cytosol)
   Genes: NZ_CP032707_1_1254636_1255478

2. (S)-3-Hydroxybutanoyl-CoA:NADP+ oxidoreductase, EC 1.1.1.36
   2 H+ + NADPH + Acetoacetyl-CoA -> NADP + 3-Hydroxybutanoyl-CoA  (cytosol)
   Genes: NZ_CP032707_1_191874_189739 or NZ_CP032707_1_851666_853837 or NZ_CP032707_1_1254636_1255478

3. (S)-3-hydroxyacyl-CoA:NAD+ oxidoreductase, EC 1.1.1.35
   H+ + NADH + 3-Oxoadipyl-CoA -> NAD + (3S)-3-Hydroxyadipyl-CoA  (cytosol)
   Genes: NZ_CP032707_1_191874_189739 or NZ_CP032707_1_851666_853837

Subsystem: PYR-TO-BUT-NADPH